Results_151006_Anaerobic_0.25_iMM904_NADcorrected_1127_FTHFLm_Rintala_Anaerobic (tlawrence3/Tasmanian-Devil): Glycine, serine and threonine metabolism
Organism: Saccharomyces cerevisiae S288C
7 reactions and 6 genes.
The model file names no subsystems; reactions are grouped by the subsystem or pathway that their identifiers have in BiGG, VMH, KEGG or MetaCyc, so a group may be only a fragment of its pathway.

reaction | equation | compartment | EC | gene rule | PMID
Glycine hydroxymethyltransferase  reversible  mitochondrial | L_Serine + 5 6 7 8 Tetrahydrofolate <=> Glycine + H2O + 5 10 Methylenetetrahydrofolate | mitochondrion | 2.1.2.1 | SHM1 [YBR263W] | -
5 aminolevulinate synthase | Glycine + H + Succinyl_CoA => 5 Amino 4 oxopentanoate + CO2 + Coenzyme_A | mitochondrion | 2.3.1.37 | HEM1 [YDR232W] | -
Glycine cleavage complex  lipoamide   mitochondrial | Glycine + H + Lipoamide <=> S_aminomethyldihydrolipoamide + CO2 | mitochondrion | 1.4.4.2 | GCV1 [YDR019C] and GCV2 [YMR189W] and GCV3 [YAL044C] and LPD1 [YFL018C] | -
Glycine cleavage system  lipoamide  irreversible  mitochondrial | S_aminomethyldihydrolipoamide + 5 6 7 8 Tetrahydrofolate => Dihydrolipoamide + 5 10 Methylenetetrahydrofolate + Ammonium | mitochondrion | 2.1.2.10 | GCV1 [YDR019C] and GCV2 [YMR189W] and GCV3 [YAL044C] and LPD1 [YFL018C] | -
Glycine cleavage complex  lipoylprotein   mitochondrial | Glycine + H + Lipoylprotein <=> S_Aminomethyldihydrolipoylprotein + CO2 | mitochondrion | 1.4.4.2 | GCV1 [YDR019C] and GCV2 [YMR189W] and GCV3 [YAL044C] and LPD1 [YFL018C] | -
Glycine cleavage complex  lipoylprotein  irreversible  mitochondrial | S_Aminomethyldihydrolipoylprotein + 5 6 7 8 Tetrahydrofolate => Dihydrolipolprotein + 5 10 Methylenetetrahydrofolate + Ammonium | mitochondrion | 2.1.2.10 | GCV1 [YDR019C] and GCV2 [YMR189W] and GCV3 [YAL044C] and LPD1 [YFL018C] | -
Glycine cleavage complex  lipoylprotein   mitochondrial | Dihydrolipolprotein + NAD+ <=> H + Lipoylprotein + Nicotinamide adenine dinucleotide reduced | mitochondrion | 1.8.1.4 | GCV1 [YDR019C] and GCV2 [YMR189W] and GCV3 [YAL044C] and LPD1 [YFL018C] | -